Gut microbiome atlas model msp_0209: Phenylalanine metabolism
Organism: Enterobacter roggenkampii (metagenomic species pangenome msp_0209)
7 reactions.
The model file names no subsystems; reactions are grouped by the subsystem or pathway that their identifiers have in BiGG, VMH, KEGG or MetaCyc, so a group may be only a fragment of its pathway.

1. acetaldehyde:NAD+ oxidoreductase (CoA-acetylating) (rxn00171), EC 1.2.1.10
   NAD + CoA + Acetaldehyde => NADH + Acetyl-CoA + H+  (cytosol)

2. L-Phenylalanine:2-oxoglutarate aminotransferase (rxn00493), EC 2.6.1.1, 2.6.1.1, 2.6.1.9, 2.6.1.5, 2.6.1.57, 2.6.1.58, 2.6.1.9
   2-Oxoglutarate + L-Phenylalanine <=> L-Glutamate + Phenylpyruvate  (cytosol)

3. 4-hydroxy-2-oxopentanoate pyruvate-lyase (rxn00540), EC 4.1.3.39
   Pyruvate + Acetaldehyde <=> 4-Hydroxy-2-oxovalerate  (cytosol)

4. N-Benzoylglycine amidohydrolase (rxn01037), EC 3.5.1.32
   H2O + Hippurate <=> Glycine + Benzoate  (cytosol)

5. S-Adenosyl-L-methionine:caffeoyl-CoA 3-O-methyltransferase (rxn01426), EC 2.1.1.104
   S-Adenosyl-L-methionine + Caffeoyl-CoA => S-Adenosyl-homocysteine + H+ + Feruloyl-CoA  (cytosol)

6. Phenylpropanoate:NAD+ delta2-oxidoreductase (rxn01610), EC 1.3.1.31
   NADH + H+ + (E)-Cinnamate => NAD + Phenylpropanoate  (cytosol)

7. 2-phenylacetamide amidohydrolase (rxn01843), EC 3.5.1.4
   H2O + H+ + 2-Phenylacetamide <=> NH3 + PACT  (cytosol)